One subsystem of AGORA2 Enterococcus faecium UAA909, a genome-scale metabolic model of Enterococcus faecium UAA909, version 2.01: 4 reactions and 5 genes.

1. Alanyl Aminopeptidase (Cys-Gly), EC 3.4.11.1, 3.4.11.2, 3.4.11.23, 3.4.13.-, 3.4.13.18
   L-cysteinylglycine + Water => L-cysteine + Glycine  (cytosol)
   Genes: SMK_RS07155 or SMK_RS07680 or SMK_RS05490

2. Gamma-Glutamylcysteine Synthetase, EC 6.3.2.2
   ATP + L-cysteine + L-glutamate => ADP + gamma-L-Glutamyl-L-cysteine + proton + hydrogenphosphate  (cytosol)
   Genes: SMK_RS03965

3. Glutathione Synthetase, EC 6.3.2.3
   ATP + gamma-L-Glutamyl-L-cysteine + Glycine => ADP + Reduced glutathione + proton + hydrogenphosphate  (cytosol)
   Genes: SMK_RS03965

4. glutathione disulfide reductase, EC 1.8.1.7
   2 Reduced glutathione + Nicotinamide adenine dinucleotide phosphate <=> Oxidized glutathione + proton + Nicotinamide adenine dinucleotide phosphate - reduced  (cytosol)
   Genes: SMK_RS09750

Subsystem: Glutathione metabolism